AGORA2 Escherichia coli P0298942 10: Transport, periplasmatic (part 5 of 6)
Organism: Escherichia coli P0298942 10
1147 reactions.

765. Menaquinone Secretion/ Uptake (Menaquinone 8), periplasmatic (MK8tpp)
   Menaquinone 8 [cytosol] <-> Menaquinone 8 [periplasm]

766. Menaquinone 8 diffusion extracellular to periplasm (MQN8tex)
   Menaquinone 8 [extracellular space] <-> Menaquinone 8 [periplasm]

767. Mn2+ diffusion extracellular to periplasm (MN2tex)
   Mn2+ [extracellular space] <-> Mn2+ [periplasm]

768. manganese transport in via proton symport, periplasmatic (MNt2pp)
   H+ [periplasm] + Mn2+ [periplasm] -> H+ [cytosol] + Mn2+ [cytosol]

769. D-Mannitol diffusion extracellular to periplasm (MNLtex)
   D-Mannitol [extracellular space] <-> D-Mannitol [periplasm]

770. mannitol transport via PEP:Pyr PTS, periplasmatic (MNLptspp)
   D-Mannitol [periplasm] + Phosphoenolpyruvate [cytosol] -> D-Mannitol 1-phosphate [cytosol] + Pyruvate [cytosol]

771. 3-(n-Morpholino)Propanesulfonic Acid diffusion extracellular to periplasm (MOPStex)
   3-(n-Morpholino)Propanesulfonic Acid [extracellular space] <-> 3-(n-Morpholino)Propanesulfonic Acid [periplasm]

772. MOPS transport via ABC system, periplasmatic (MOPSabcpp)
   ATP [cytosol] + H2O [cytosol] + 3-(n-Morpholino)Propanesulfonic Acid [periplasm] -> ADP [cytosol] + H+ [cytosol] + 3-(n-Morpholino)Propanesulfonic Acid [cytosol] + phosphate [cytosol]

773. Menaquinone 7 secretion, periplasmatic (MQN7tepp)
   Menaquinone 7 [cytosol] -> Menaquinone 7 [periplasm]

774. Menaquinone 7 diffusion extracellular to periplasm (MQN7tex)
   Menaquinone 7 [extracellular space] <-> Menaquinone 7 [periplasm]

775. Morphine 3-Glucuronide diffusion extracellular to periplasm (MRPHN_3GLCtex)
   Morphine 3-Glucuronide [extracellular space] <-> Morphine 3-Glucuronide [periplasm]

776. Glucuronate transport in via proton symport Morphine 3-Glucuronide, periplasmatic (MRPHN_3GLCt2pp)
   H+ [periplasm] + Morphine 3-Glucuronide [periplasm] -> H+ [cytosol] + Morphine 3-Glucuronide [cytosol]

777. Morphine 6-Glucuronide diffusion extracellular to periplasm (MRPHN_6GLCtex)
   Morphine 6-Glucuronide [extracellular space] <-> Morphine 6-Glucuronide [periplasm]

778. Glucuronate transport in via proton symport Morphine 6-Glucuronide, periplasmatic (MRPHN_6GLCt2pp)
   H+ [periplasm] + Morphine 6-Glucuronide [periplasm] -> H+ [cytosol] + Morphine 6-Glucuronide [cytosol]

779. beta-glucuronidase reaction product export Morphine, periplasmatic (MRPHNtepp)
   Morphine [cytosol] -> Morphine [periplasm]

780. Morphine diffusion extracellular to periplasm (MRPHNtex)
   Morphine [extracellular space] <-> Morphine [periplasm]

781. methanesulfonate diffusion extracellular to periplasm (MSO3tex)
   methanesulfonate [extracellular space] <-> methanesulfonate [periplasm]

782. methanesulfonate transport via ABC system (periplasm), periplasmatic (MSO3abcpp)
   ATP [cytosol] + H2O [cytosol] + methanesulfonate [periplasm] -> ADP [cytosol] + H+ [cytosol] + methanesulfonate [cytosol] + phosphate [cytosol]

783. Transport of Thf, Extracellular , periplasmatic (MTHFTepp)
   5-Methyltetrahydrofolate [cytosol] -> 5-Methyltetrahydrofolate [periplasm]

784. Metronidazole Beta-D-Glucuronide diffusion extracellular to periplasm (MTZ_GLCtex)
   Metronidazole Beta-D-Glucuronide [extracellular space] <-> Metronidazole Beta-D-Glucuronide [periplasm]

785. Glucuronate transport in via proton symport Metronidazole Beta-D-Glucuronide, periplasmatic (MTZ_GLCt2pp)
   H+ [periplasm] + Metronidazole Beta-D-Glucuronide [periplasm] -> H+ [cytosol] + Metronidazole Beta-D-Glucuronide [cytosol]

786. beta-glucuronidase reaction product export Metronidazole, periplasmatic (MTZtepp)
   Metronidazole [cytosol] -> Metronidazole [periplasm]

787. Metronidazole diffusion extracellular to periplasm (MTZtex)
   Metronidazole [extracellular space] <-> Metronidazole [periplasm]

788. Sodium diffusion extracellular to periplasm (NA1tex)
   Sodium [extracellular space] <-> Sodium [periplasm]

789. Nicotinic acid transport by proton symport reversible, periplasmatic (NACt2rpp)
   H+ [cytosol] + Nicotinate [cytosol] <-> H+ [periplasm] + Nicotinate [periplasm]

790. Nicotinate diffusion extracellular to periplasm (NACtex)
   Nicotinate [extracellular space] <-> Nicotinate [periplasm]

791. Sodium Proton Antiporter (H:Na Is 1:1), periplasmatic (NAt3_1pp)
   H+ [periplasm] + Sodium [cytosol] <-> H+ [cytosol] + Sodium [periplasm]

792. Nicotinamide transport by proton symport reversible, periplasmatic (NCAMt2rpp)
   H+ [cytosol] + Nicotinamide [cytosol] <-> H+ [periplasm] + Nicotinamide [periplasm]

793. Nicotinamide diffusion extracellular to periplasm (NCAMtex)
   Nicotinamide [extracellular space] <-> Nicotinamide [periplasm]

794. Nitrosochloramphenicol diffusion extracellular to periplasm (NCHLPHNCLtex)
   Nitrosochloramphenicol [extracellular space] <-> Nitrosochloramphenicol [periplasm]

795. Transport of Ammonium ion, periplasmatic (NH4tbpp)
   Ammonium [periplasm] <-> Ammonium [cytosol]

796. Ammonium diffusion extracellular to periplasm (NH4tex)
   Ammonium [extracellular space] <-> Ammonium [periplasm]

797. NMN diffusion extracellular to periplasm (NMNtex)
   NMN [extracellular space] <-> NMN [periplasm]

798. NMN permease, periplasmatic (NMNPpp)
   NMN [periplasm] -> NMN [cytosol]

799. Nitrite diffusion extracellular to periplasm (NO2tex)
   Nitrite [extracellular space] <-> Nitrite [periplasm]

800. nitrite transport in via proton symport, irreversible, periplasmatic (NO2t2pp)
   H+ [periplasm] + Nitrite [periplasm] -> H+ [cytosol] + Nitrite [cytosol]

801. nitrate transport in via nitrite antiport, periplasmatic (NO3t7pp)
   Nitrite [cytosol] + Nitrate [periplasm] -> Nitrite [periplasm] + Nitrate [cytosol]

802. Nitrate diffusion extracellular to periplasm (NO3tex)
   Nitrate [extracellular space] <-> Nitrate [periplasm]

803. nitrate transport via ABC system, periplasmatic (NO3abcpp), EC 3.6.3.26
   ATP [cytosol] + H2O [cytosol] + Nitrate [periplasm] -> ADP [cytosol] + H+ [cytosol] + Nitrate [cytosol] + phosphate [cytosol]

804. Nisoldipine (M5) Glucuronide diffusion extracellular to periplasm (NSLDP_M5_GLCtex)
   Nisoldipine (M5) Glucuronide [extracellular space] <-> Nisoldipine (M5) Glucuronide [periplasm]

805. Glucuronate transport in via proton symport Nisoldipine (M5) Glucuronide, periplasmatic (NSLDP_M5_GLCt2pp)
   H+ [periplasm] + Nisoldipine (M5) Glucuronide [periplasm] -> H+ [cytosol] + Nisoldipine (M5) Glucuronide [cytosol]

806. beta-glucuronidase reaction product export Nisoldipine (M5), periplasmatic (NSLDP_M5tepp)
   Nisoldipine (M5) [cytosol] -> Nisoldipine (M5) [periplasm]

807. Nisoldipine (M5) diffusion extracellular to periplasm (NSLDP_M5tex)
   Nisoldipine (M5) [extracellular space] <-> Nisoldipine (M5) [periplasm]

808. Norverapamil Glucuronide diffusion extracellular to periplasm (NVERP_GLCtex)
   Norverapamil Glucuronide [extracellular space] <-> Norverapamil Glucuronide [periplasm]

809. Glucuronate transport in via proton symport Norverapamil Glucuronide, periplasmatic (NVERP_GLCt2pp)
   H+ [periplasm] + Norverapamil Glucuronide [periplasm] -> H+ [cytosol] + Norverapamil Glucuronide [cytosol]

810. Norverapamil diffusion extracellular to periplasm (NVERPtex)
   Norverapamil [extracellular space] <-> Norverapamil [periplasm]

811. Nitrazepam, Benzalin, Neozepam diffusion extracellular to periplasm (NZPtex)
   Nitrazepam, Benzalin, Neozepam [extracellular space] <-> Nitrazepam, Benzalin, Neozepam [periplasm]

812. N-Hydroxylated Phenacetin Glucuronide diffusion extracellular to periplasm (N_OH_PHTN_GLCtex)
   N-Hydroxylated Phenacetin Glucuronide [extracellular space] <-> N-Hydroxylated Phenacetin Glucuronide [periplasm]

813. Glucuronate transport in via proton symport N-Hydroxylated Phenacetin Glucuronide, periplasmatic (N_OH_PHTN_GLCt2pp)
   N-Hydroxylated Phenacetin Glucuronide [periplasm] + H+ [periplasm] -> N-Hydroxylated Phenacetin Glucuronide [cytosol] + H+ [cytosol]

814. beta-glucuronidase reaction product export N-Hydroxylated Phenacetin, periplasmatic (N_OH_PHTNtepp)
   N-Hydroxylated Phenacetin [cytosol] -> N-Hydroxylated Phenacetin [periplasm]

815. N-Hydroxylated Phenacetin diffusion extracellular to periplasm (N_OH_PHTNtex)
   N-Hydroxylated Phenacetin [extracellular space] <-> N-Hydroxylated Phenacetin [periplasm]

816. O2 transport in via diffusion, periplasmatic (O2t5ipp)
   O2 [periplasm] -> O2 [cytosol]

817. O2 diffusion extracellular to periplasm (O2tex)
   O2 [extracellular space] <-> O2 [periplasm]

818. octadecanoate (n-C18:0) diffusion extracellular to periplasm (OCDCAtex)
   octadecanoate (n-C18:0) [extracellular space] <-> octadecanoate (n-C18:0) [periplasm]

819. Octadecanoate transport via proton symport, periplasmatic (OCDCAt2pp)
   H+ [periplasm] + octadecanoate (n-C18:0) [periplasm] -> H+ [cytosol] + octadecanoate (n-C18:0) [cytosol]

820. O-Desmethylepigalantamine Glucuronide diffusion extracellular to periplasm (ODSM_EGLTMN_GLCtex)
   O-Desmethylepigalantamine Glucuronide [extracellular space] <-> O-Desmethylepigalantamine Glucuronide [periplasm]

821. Glucuronate transport in via proton symport O-Desmethylepigalantamine Glucuronide, periplasmatic (ODSM_EGLTMN_GLCt2pp)
   H+ [periplasm] + O-Desmethylepigalantamine Glucuronide [periplasm] -> H+ [cytosol] + O-Desmethylepigalantamine Glucuronide [cytosol]

822. beta-glucuronidase reaction product export O-Desmethylepigalantamine, periplasmatic (ODSM_EGLTMNtepp)
   O-Desmethylepigalantamine [cytosol] -> O-Desmethylepigalantamine [periplasm]

823. O-Desmethylepigalantamine diffusion extracellular to periplasm (ODSM_EGLTMNtex)
   O-Desmethylepigalantamine [extracellular space] <-> O-Desmethylepigalantamine [periplasm]

824. O-Desmethylgalantamine Glucuronide diffusion extracellular to periplasm (ODSM_GLTMN_GLCtex)
   O-Desmethylgalantamine Glucuronide [extracellular space] <-> O-Desmethylgalantamine Glucuronide [periplasm]

825. Glucuronate transport in via proton symport O-Desmethylgalantamine Glucuronide, periplasmatic (ODSM_GLTMN_GLCt2pp)
   H+ [periplasm] + O-Desmethylgalantamine Glucuronide [periplasm] -> H+ [cytosol] + O-Desmethylgalantamine Glucuronide [cytosol]

826. beta-glucuronidase reaction product export O-Desmethylgalantamine, periplasmatic (ODSM_GLTMNtepp)
   O-Desmethylgalantamine [cytosol] -> O-Desmethylgalantamine [periplasm]

827. O-Desmethylgalantamine diffusion extracellular to periplasm (ODSM_GLTMNtex)
   O-Desmethylgalantamine [extracellular space] <-> O-Desmethylgalantamine [periplasm]

828. Etravarine Monohydroxylated Glucuronide (M7) diffusion extracellular to periplasm (OH_ETR_GLCtex)
   Etravarine Monohydroxylated Glucuronide (M7) [extracellular space] <-> Etravarine Monohydroxylated Glucuronide (M7) [periplasm]

829. Glucuronate transport in via proton symport Etravarine Monohydroxylated Glucuronide (M7), periplasmatic (OH_ETR_GLCt2pp)
   H+ [periplasm] + Etravarine Monohydroxylated Glucuronide (M7) [periplasm] -> H+ [cytosol] + Etravarine Monohydroxylated Glucuronide (M7) [cytosol]

830. beta-glucuronidase reaction product export Etravarine Monohydroxylated (M1  M2  M3), periplasmatic (OH_ETRtepp)
   Etravarine Monohydroxylated (M1, M2, M3) [cytosol] -> Etravarine Monohydroxylated (M1, M2, M3) [periplasm]

831. Etravarine Monohydroxylated (M1, M2, M3) diffusion extracellular to periplasm (OH_ETRtex)
   Etravarine Monohydroxylated (M1, M2, M3) [extracellular space] <-> Etravarine Monohydroxylated (M1, M2, M3) [periplasm]

832. Phenobarbital O-Glucuronide diffusion extracellular to periplasm (OH_PBL_GLCtex)
   Phenobarbital O-Glucuronide [extracellular space] <-> Phenobarbital O-Glucuronide [periplasm]

833. Glucuronate transport in via proton symport Phenobarbital O-Glucuronide, periplasmatic (OH_PBL_GLCt2pp)
   H+ [periplasm] + Phenobarbital O-Glucuronide [periplasm] -> H+ [cytosol] + Phenobarbital O-Glucuronide [cytosol]

834. beta-glucuronidase reaction product export P-Hydroxyphenobarbital, periplasmatic (OH_PBLtepp)
   P-Hydroxyphenobarbital [cytosol] -> P-Hydroxyphenobarbital [periplasm]

835. P-Hydroxyphenobarbital diffusion extracellular to periplasm (OH_PBLtex)
   P-Hydroxyphenobarbital [extracellular space] <-> P-Hydroxyphenobarbital [periplasm]

836. phenylacetate diffusion extracellular to periplasm (PACtex)
   phenylacetate [extracellular space] <-> phenylacetate [periplasm]

837. phenylacetate transport in via proton symporter, periplasmatic (PACt2rpp)
   H+ [periplasm] + phenylacetate [periplasm] <-> H+ [cytosol] + phenylacetate [cytosol]

838. Lead diffusion extracellular to periplasm (PBtex)
   Lead [extracellular space] <-> Lead [periplasm]

839. Lead (Pb+2) ABC transporter, periplasmatic (PBtpp)
   ATP [cytosol] + H2O [cytosol] + Lead [cytosol] -> ADP [cytosol] + H+ [cytosol] + Lead [periplasm] + phosphate [cytosol]

840. p-Cresol diffusion extracellular to periplasm (PCRESOLtex)
   p-Cresol [extracellular space] <-> p-Cresol [periplasm]

841. p-cresol transport via proton symport, periplasmatic (PCRESOLt2rpp)
   H+ [periplasm] + p-Cresol [periplasm] <-> H+ [cytosol] + p-Cresol [cytosol]

842. Protoheme diffusion extracellular to periplasm (PHEMEtex)
   Protoheme [extracellular space] <-> Protoheme [periplasm]

843. Heme transport via ABC system, periplasmatic (HEMEtipp)
   ATP [cytosol] + H2O [cytosol] + Protoheme [periplasm] -> ADP [cytosol] + H+ [cytosol] + Protoheme [cytosol] + phosphate [cytosol]

844. L-phenylalanine diffusion extracellular to periplasm (PHE_Ltex)
   L-phenylalanine [extracellular space] <-> L-phenylalanine [periplasm]

845. L-phenylalanine transport via proton symport, periplasmatic (PHEt2pp)
   H+ [periplasm] + L-phenylalanine [periplasm] -> H+ [cytosol] + L-phenylalanine [cytosol]

846. Transport of L-Phenylalanine  via Diffusion, periplasmatic (PHEtecpp)
   L-phenylalanine [periplasm] <-> L-phenylalanine [cytosol]

847. 3-(3-Hydroxyphenyl)Propionate Glucuronide diffusion extracellular to periplasm (PHPPA_GLCtex)
   3-(3-Hydroxyphenyl)Propionate Glucuronide [extracellular space] <-> 3-(3-Hydroxyphenyl)Propionate Glucuronide [periplasm]

848. Glucuronate transport in via proton symport 3-(3-Hydroxyphenyl)Propionate Glucuronide, periplasmatic (PHPPA_GLCt2pp)
   H+ [periplasm] + 3-(3-Hydroxyphenyl)Propionate Glucuronide [periplasm] -> H+ [cytosol] + 3-(3-Hydroxyphenyl)Propionate Glucuronide [cytosol]

849. beta-glucuronidase reaction product export 3-(3-hydroxyphenyl)propionate, periplasmatic (PHPPAtepp)
   p-hydroxyphenylpropionic acid [cytosol] -> p-hydroxyphenylpropionic acid [periplasm]

850. p-hydroxyphenylpropionic acid diffusion extracellular to periplasm (PHPPAtex)
   p-hydroxyphenylpropionic acid [extracellular space] <-> p-hydroxyphenylpropionic acid [periplasm]

851. Phenacetin Glucuronide diffusion extracellular to periplasm (PHTN_GLCtex)
   Phenacetin Glucuronide [extracellular space] <-> Phenacetin Glucuronide [periplasm]

852. Glucuronate transport in via proton symport Phenacetin Glucuronide, periplasmatic (PHTN_GLCt2pp)
   H+ [periplasm] + Phenacetin Glucuronide [periplasm] -> H+ [cytosol] + Phenacetin Glucuronide [cytosol]

853. Pimelate diffusion extracellular to periplasm (PIMEtex)
   Pimelate [extracellular space] <-> Pimelate [periplasm]

854. pimelate transport via diffusion, reversible, periplasmatic (PIMEtrpp)
   Pimelate [periplasm] <-> Pimelate [cytosol]

855. phosphate transport via ABC system, periplasmatic (PIabcpp)
   ATP [cytosol] + H2O [cytosol] + phosphate [periplasm] -> ADP [cytosol] + H+ [cytosol] + 2 phosphate [cytosol]

856. PIt6b irreversible, periplasmatic (PIt6bipp)
   H+ [periplasm] + phosphate [periplasm] -> H+ [cytosol] + phosphate [cytosol]

857. PIt7ir, periplasmatic (PIt7irpp)
   3 Sodium [periplasm] + phosphate [periplasm] -> 3 Sodium [cytosol] + phosphate [cytosol]

858. hydrogenphosphate diffusion extracellular to periplasm (PItex)
   phosphate [extracellular space] <-> phosphate [periplasm]

859. (R)-Pantothenate diffusion extracellular to periplasm (PNTO_Rtex)
   (R)-Pantothenate [extracellular space] <-> (R)-Pantothenate [periplasm]

860. Pantothenate sodium symporter, periplasmatic (PNTOt4pp)
   Sodium [periplasm] + (R)-Pantothenate [periplasm] -> Sodium [cytosol] + (R)-Pantothenate [cytosol]

861. Propionate transport via proton symport reversible, periplasmatic (PPAt2rpp)
   H+ [cytosol] + Propionate [cytosol] <-> H+ [periplasm] + Propionate [periplasm]

862. propionate diffusion extracellular to periplasm (PPAtex)
   Propionate [extracellular space] <-> Propionate [periplasm]

863. Diphosphate export via proton symport, periplasmatic (PPIt2epp)
   H+ [cytosol] + Diphosphate [cytosol] -> H+ [periplasm] + Diphosphate [periplasm]

864. Diphosphate diffusion extracellular to periplasm (PPItex)
   Diphosphate [extracellular space] <-> Diphosphate [periplasm]

865. Phenylpropanoate diffusion extracellular to periplasm (PPPNtex)
   Phenylpropanoate [extracellular space] <-> Phenylpropanoate [periplasm]

866. 3-phenylpropionate transport via proton symport, reversible, periplasmatic (PPPNt2rpp)
   H+ [periplasm] + Phenylpropanoate [periplasm] <-> H+ [cytosol] + Phenylpropanoate [cytosol]

867. Probenecid Acyl Beta-D-Glucuronide diffusion extracellular to periplasm (PROB_GLCtex)
   Probenecid Acyl Beta-D-Glucuronide [extracellular space] <-> Probenecid Acyl Beta-D-Glucuronide [periplasm]

868. Glucuronate transport in via proton symport Probenecid Acyl Beta-D-Glucuronide, periplasmatic (PROB_GLCt2pp)
   H+ [periplasm] + Probenecid Acyl Beta-D-Glucuronide [periplasm] -> H+ [cytosol] + Probenecid Acyl Beta-D-Glucuronide [cytosol]

869. beta-glucuronidase reaction product export Probenecid, periplasmatic (PROBtepp)
   Probenecid [cytosol] -> Probenecid [periplasm]

870. Probenecid diffusion extracellular to periplasm (PROBtex)
   Probenecid [extracellular space] <-> Probenecid [periplasm]

871. Prontosil Glucuronide diffusion extracellular to periplasm (PRONT_GLCtex)
   Prontosil Glucuronide [extracellular space] <-> Prontosil Glucuronide [periplasm]

872. Glucuronate transport in via proton symport Prontosil Glucuronide, periplasmatic (PRONT_GLCt2pp)
   H+ [periplasm] + Prontosil Glucuronide [periplasm] -> H+ [cytosol] + Prontosil Glucuronide [cytosol]

873. beta-glucuronidase reaction product export Prontosil, periplasmatic (PRONTtepp)
   Prontosil [cytosol] -> Prontosil [periplasm]

874. Prontosil diffusion extracellular to periplasm (PRONTtex)
   Prontosil [extracellular space] <-> Prontosil [periplasm]

875. Propranolol Glucuronide diffusion extracellular to periplasm (PROPL_GLCtex)
   Propranolol Glucuronide [extracellular space] <-> Propranolol Glucuronide [periplasm]

876. Glucuronate transport in via proton symport Propranolol Glucuronide, periplasmatic (PROPL_GLCt2pp)
   H+ [periplasm] + Propranolol Glucuronide [periplasm] -> H+ [cytosol] + Propranolol Glucuronide [cytosol]

877. beta-glucuronidase reaction product export Propranolol, periplasmatic (PROPLtepp)
   Propranolol [cytosol] -> Propranolol [periplasm]

878. Propranolol diffusion extracellular to periplasm (PROPLtex)
   Propranolol [extracellular space] <-> Propranolol [periplasm]

879. L-proline diffusion extracellular to periplasm (PRO_Ltex)
   L-proline [extracellular space] <-> L-proline [periplasm]

880. Transport of Proline via Pat4, periplasmatic (PROPAT4tepp)
   L-proline [periplasm] <-> L-proline [cytosol]

881. L-proline transport via ABC system, periplasmatic (PROabcpp)
   ATP [cytosol] + H2O [cytosol] + L-proline [periplasm] -> ADP [cytosol] + H+ [cytosol] + phosphate [cytosol] + L-proline [cytosol]

882. L proline transport in via proton symport, periplasmatic (PROt2pp)
   H+ [periplasm] + L-proline [periplasm] -> H+ [cytosol] + L-proline [cytosol]

883. Na+/Proline-L Symporter, periplasmatic (PROt4pp)
   Sodium [periplasm] + L-proline [periplasm] -> Sodium [cytosol] + L-proline [cytosol]

884. Paroxetine Mii Glucuronide diffusion extracellular to periplasm (PRX_MII_GLCtex)
   Paroxetine Mii Glucuronide [extracellular space] <-> Paroxetine Mii Glucuronide [periplasm]

885. Glucuronate transport in via proton symport Paroxetine Mii Glucuronide, periplasmatic (PRX_MII_GLCt2pp)
   H+ [periplasm] + Paroxetine Mii Glucuronide [periplasm] -> H+ [cytosol] + Paroxetine Mii Glucuronide [cytosol]

886. beta-glucuronidase reaction product export Paroxetine Mii, periplasmatic (PRX_MIItepp)
   Paroxetine Mii [cytosol] -> Paroxetine Mii [periplasm]

887. Paroxetine Mii diffusion extracellular to periplasm (PRX_MIItex)
   Paroxetine Mii [extracellular space] <-> Paroxetine Mii [periplasm]

888. Paroxetine Mi Glucuronide diffusion extracellular to periplasm (PRX_MI_GLCtex)
   Paroxetine Mi Glucuronide [extracellular space] <-> Paroxetine Mi Glucuronide [periplasm]

889. Glucuronate transport in via proton symport Paroxetine Mi Glucuronide, periplasmatic (PRX_MI_GLCt2pp)
   H+ [periplasm] + Paroxetine Mi Glucuronide [periplasm] -> H+ [cytosol] + Paroxetine Mi Glucuronide [cytosol]

890. beta-glucuronidase reaction product export Paroxetine Mi, periplasmatic (PRX_MItepp)
   Paroxetine Mi [cytosol] -> Paroxetine Mi [periplasm]

891. Paroxetine Mi diffusion extracellular to periplasm (PRX_MItex)
   Paroxetine Mi [extracellular space] <-> Paroxetine Mi [periplasm]

892. pitavastatin-glucuronide diffusion extracellular to periplasm (PTVSTGLUCtex)
   pitavastatin-glucuronide [extracellular space] <-> pitavastatin-glucuronide [periplasm]

893. Glucuronate transport in via proton symport pitavastatin-glucuronide, periplasmatic (PTVSTGLUCt2pp)
   H+ [periplasm] + pitavastatin-glucuronide [periplasm] -> H+ [cytosol] + pitavastatin-glucuronide [cytosol]

894. beta-glucuronidase reaction product export pitavastatin, periplasmatic (PTVSTtepp)
   pitavastatin [cytosol] -> pitavastatin [periplasm]

895. pitavastatin diffusion extracellular to periplasm (PTVSTtex)
   pitavastatin [extracellular space] <-> pitavastatin [periplasm]

896. pravastatin glucuronide diffusion extracellular to periplasm (PVSGLUCtex)
   pravastatin glucuronide [extracellular space] <-> pravastatin glucuronide [periplasm]

897. Glucuronate transport in via proton symport pravastatin glucuronide, periplasmatic (PVSGLUCt2pp)
   H+ [periplasm] + pravastatin glucuronide [periplasm] -> H+ [cytosol] + pravastatin glucuronide [cytosol]

898. beta-glucuronidase reaction product export pravastatin, periplasmatic (PVStepp)
   pravastatin [cytosol] -> pravastatin [periplasm]

899. pravastatin diffusion extracellular to periplasm (PVStex)
   pravastatin [extracellular space] <-> pravastatin [periplasm]

900. Pyridoxamine diffusion extracellular to periplasm (PYDAMtex)
   Pyridoxamine [extracellular space] <-> Pyridoxamine [periplasm]

901. Pyridoxamine transport via ECF transporter, periplasmatic (PYDAMabcpp)
   ATP [cytosol] + H2O [cytosol] + Pyridoxamine [periplasm] -> ADP [cytosol] + H+ [cytosol] + phosphate [cytosol] + Pyridoxamine [cytosol]

902. Pyridoxine diffusion extracellular to periplasm (PYDXNtex)
   Pyridoxine [extracellular space] <-> Pyridoxine [periplasm]

903. Pyridoxine transport via ECF transporter, periplasmatic (PYDXNabcpp)
   ATP [cytosol] + H2O [cytosol] + Pyridoxine [periplasm] -> ADP [cytosol] + H+ [cytosol] + phosphate [cytosol] + Pyridoxine [cytosol]

904. Pyridoxal diffusion extracellular to periplasm (PYDXtex)
   Pyridoxal [extracellular space] <-> Pyridoxal [periplasm]

905. Pyridoxal transport via ECF transporter, periplasmatic (PYDXabcpp)
   ATP [cytosol] + H2O [cytosol] + Pyridoxal [periplasm] -> ADP [cytosol] + H+ [cytosol] + phosphate [cytosol] + Pyridoxal [cytosol]

906. Ubiquinone-8 diffusion extracellular to periplasm (Q8tex)
   Ubiquinone-8 [extracellular space] <-> Ubiquinone-8 [periplasm]

907. Lactam N-Glucuronide Of R406 diffusion extracellular to periplasm (R406_GLCtex)
   Lactam N-Glucuronide Of R406 [extracellular space] <-> Lactam N-Glucuronide Of R406 [periplasm]

908. Glucuronate transport in via proton symport Lactam N-Glucuronide Of R406, periplasmatic (R406_GLCt2pp)
   H+ [periplasm] + Lactam N-Glucuronide Of R406 [periplasm] -> H+ [cytosol] + Lactam N-Glucuronide Of R406 [cytosol]

909. beta-glucuronidase reaction product export R406, periplasmatic (R406tepp)
   R406 [cytosol] -> R406 [periplasm]

910. R406 diffusion extracellular to periplasm (R406tex)
   R406 [extracellular space] <-> R406 [periplasm]

911. Glucuronide R529 diffusion extracellular to periplasm (R529_GLCtex)
   Glucuronide R529 [extracellular space] <-> Glucuronide R529 [periplasm]

912. Glucuronate transport in via proton symport Glucuronide R529, periplasmatic (R529_GLCt2pp)
   H+ [periplasm] + Glucuronide R529 [periplasm] -> H+ [cytosol] + Glucuronide R529 [cytosol]

913. beta-glucuronidase reaction product export R529, periplasmatic (R529tepp)
   R529 [cytosol] -> R529 [periplasm]

914. R529 diffusion extracellular to periplasm (R529tex)
   R529 [extracellular space] <-> R529 [periplasm]

915. R788 (Fostamatinib) diffusion extracellular to periplasm (R788tex)
   R788 (Fostamatinib) [extracellular space] <-> R788 (Fostamatinib) [periplasm]

916. regorafenib-N-?î?Ö-glucuronide diffusion extracellular to periplasm (REGFNB_GLCtex)
   regorafenib-N-ß-glucuronide [extracellular space] <-> regorafenib-N-ß-glucuronide [periplasm]

917. Glucuronate transport in via proton symport regorafenib-glucuronide, periplasmatic (REGFNB_GLCt2pp)
   H+ [periplasm] + regorafenib-N-ß-glucuronide [periplasm] -> H+ [cytosol] + regorafenib-N-ß-glucuronide [cytosol]

918. beta-glucuronidase reaction product export regorafenib, periplasmatic (REGFNBtepp)
   Regorafenib [cytosol] -> Regorafenib [periplasm]

919. Regorafenib diffusion extracellular to periplasm (REGFNBtex)
   Regorafenib [extracellular space] <-> Regorafenib [periplasm]

920. Repaglinide Acyl-Beta-D-Glucuronide diffusion extracellular to periplasm (REP_GLCtex)
   Repaglinide Acyl-Beta-D-Glucuronide [extracellular space] <-> Repaglinide Acyl-Beta-D-Glucuronide [periplasm]

921. Glucuronate transport in via proton symport Repaglinide Acyl-Beta-D-Glucuronide, periplasmatic (REP_GLCt2pp)
   H+ [periplasm] + Repaglinide Acyl-Beta-D-Glucuronide [periplasm] -> H+ [cytosol] + Repaglinide Acyl-Beta-D-Glucuronide [cytosol]

922. beta-glucuronidase reaction product export Repaglinide, periplasmatic (REPtepp)
   Repaglinide [cytosol] -> Repaglinide [periplasm]

923. Repaglinide diffusion extracellular to periplasm (REPtex)
   Repaglinide [extracellular space] <-> Repaglinide [periplasm]

924. Riboflavin diffusion extracellular to periplasm (RIBFLVtex)
   Riboflavin [extracellular space] <-> Riboflavin [periplasm]

925. riboflavin transport in via proton symport reversible, periplasmatic (RIBFLVt2rpp)
   H+ [periplasm] + Riboflavin [periplasm] <-> H+ [cytosol] + Riboflavin [cytosol]

926. D-ribose diffusion extracellular to periplasm (RIB_Dtex)
   D-ribose [extracellular space] <-> D-ribose [periplasm]

927. D-ribose transport via ABC system, periplasmatic (RIBabcpp), EC 3.6.3.17
   ATP [cytosol] + H2O [cytosol] + D-ribose [periplasm] -> ADP [cytosol] + H+ [cytosol] + phosphate [cytosol] + D-ribose [cytosol]

928. D-ribose transport out via ABC system, periplasmatic (RIBABCtepp)
   ATP [cytosol] + H2O [cytosol] + D-ribose [cytosol] -> ADP [cytosol] + H+ [cytosol] + phosphate [cytosol] + D-ribose [periplasm]

929. L-Rhamnose diffusion extracellular to periplasm (RMNtex)
   L-Rhamnose [extracellular space] <-> L-Rhamnose [periplasm]

930. L-rhamnose transport via proton symport, periplasmatic (RMNt2pp)
   H+ [periplasm] + L-Rhamnose [periplasm] <-> H+ [cytosol] + L-Rhamnose [cytosol]

931. SKF 104557 Carbamyl Glucuronide diffusion extracellular to periplasm (RPN_104557_CB_GLCtex)
   SKF 104557 Carbamyl Glucuronide [extracellular space] <-> SKF 104557 Carbamyl Glucuronide [periplasm]

932. Glucuronate transport in via proton symport SKF 104557 Carbamyl Glucuronide, periplasmatic (RPN_104557_CB_GLCt2pp)
   H+ [periplasm] + SKF 104557 Carbamyl Glucuronide [periplasm] -> H+ [cytosol] + SKF 104557 Carbamyl Glucuronide [cytosol]

933. beta-glucuronidase reaction product export SKF 104557  (N-Despropyl Ropinirole), periplasmatic (RPN_104557tepp)
   SKF 104557 (N-Despropyl Ropinirole) [cytosol] -> SKF 104557 (N-Despropyl Ropinirole) [periplasm]

934. SKF 104557  (N-Despropyl Ropinirole) diffusion extracellular to periplasm (RPN_104557tex)
   SKF 104557 (N-Despropyl Ropinirole) [extracellular space] <-> SKF 104557 (N-Despropyl Ropinirole) [periplasm]

935. SKF 96990 Glucuronide diffusion extracellular to periplasm (RPN_96990_GLCtex)
   SKF 96990 Glucuronide [extracellular space] <-> SKF 96990 Glucuronide [periplasm]

936. Glucuronate transport in via proton symport SKF 96990 Glucuronide, periplasmatic (RPN_96990_GLCt2pp)
   H+ [periplasm] + SKF 96990 Glucuronide [periplasm] -> H+ [cytosol] + SKF 96990 Glucuronide [cytosol]

937. beta-glucuronidase reaction product export SKF 96990, periplasmatic (RPN_96990tepp)
   SKF 96990 [cytosol] -> SKF 96990 [periplasm]

938. SKF 96990 diffusion extracellular to periplasm (RPN_96990tex)
   SKF 96990 [extracellular space] <-> SKF 96990 [periplasm]

939. SKF 89124 Glucuronide diffusion extracellular to periplasm (RPN_OH_GLCtex)
   SKF 89124 Glucuronide [extracellular space] <-> SKF 89124 Glucuronide [periplasm]

940. Glucuronate transport in via proton symport SKF 89124 Glucuronide, periplasmatic (RPN_OH_GLCt2pp)
   H+ [periplasm] + SKF 89124 Glucuronide [periplasm] -> H+ [cytosol] + SKF 89124 Glucuronide [cytosol]

941. beta-glucuronidase reaction product export Hydroxy Ropinirole, periplasmatic (RPN_OHtepp)
   Hydroxy Ropinirole [cytosol] -> Hydroxy Ropinirole [periplasm]

942. Hydroxy Ropinirole diffusion extracellular to periplasm (RPN_OHtex)
   Hydroxy Ropinirole [extracellular space] <-> Hydroxy Ropinirole [periplasm]

943. rosuvastatin-glucuronide diffusion extracellular to periplasm (RSVGLUCtex)
   rosuvastatin-glucuronide [extracellular space] <-> rosuvastatin-glucuronide [periplasm]

944. Glucuronate transport in via proton symport rosuvastatin-glucuronide, periplasmatic (RSVGLUCt2pp)
   H+ [periplasm] + rosuvastatin-glucuronide [periplasm] -> H+ [cytosol] + rosuvastatin-glucuronide [cytosol]

945. beta-glucuronidase reaction product export rosuvastatin, periplasmatic (RSVtepp)
   rosuvastatin [cytosol] -> rosuvastatin [periplasm]

946. rosuvastatin diffusion extracellular to periplasm (RSVtex)
   rosuvastatin [extracellular space] <-> rosuvastatin [periplasm]

947. R-6-Hydroxywarfarin Glucuronate diffusion extracellular to periplasm (R_6OH_WARF_GLCtex)
   R-6-Hydroxywarfarin Glucuronate [extracellular space] <-> R-6-Hydroxywarfarin Glucuronate [periplasm]

948. Glucuronate transport in via proton symport R-6-Hydroxywarfarin Glucuronate, periplasmatic (R_6OH_WARF_GLCt2pp)
   R-6-Hydroxywarfarin Glucuronate [periplasm] + H+ [periplasm] -> R-6-Hydroxywarfarin Glucuronate [cytosol] + H+ [cytosol]

949. beta-glucuronidase reaction product export R-6-Hydroxywarfarin, periplasmatic (R_6OH_WARFtepp)
   R-6-Hydroxywarfarin [cytosol] -> R-6-Hydroxywarfarin [periplasm]

950. R-6-Hydroxywarfarin diffusion extracellular to periplasm (R_6OH_WARFtex)
   R-6-Hydroxywarfarin [extracellular space] <-> R-6-Hydroxywarfarin [periplasm]

951. R-7-Hydroxy Warfarin Glucuronate diffusion extracellular to periplasm (R_7OH_WARF_GLCtex)
   R-7-Hydroxy Warfarin Glucuronate [extracellular space] <-> R-7-Hydroxy Warfarin Glucuronate [periplasm]

952. Glucuronate transport in via proton symport R-7-Hydroxy Warfarin Glucuronate, periplasmatic (R_7OH_WARF_GLCt2pp)
   R-7-Hydroxy Warfarin Glucuronate [periplasm] + H+ [periplasm] -> R-7-Hydroxy Warfarin Glucuronate [cytosol] + H+ [cytosol]

953. beta-glucuronidase reaction product export R-7-Hydroxywarfarin, periplasmatic (R_7OH_WARFtepp)
   R-7-Hydroxywarfarin [cytosol] -> R-7-Hydroxywarfarin [periplasm]

954. R-7-Hydroxywarfarin diffusion extracellular to periplasm (R_7OH_WARFtex)
   R-7-Hydroxywarfarin [extracellular space] <-> R-7-Hydroxywarfarin [periplasm]

955. R-8-Hydroxywarfarin Glucuronate diffusion extracellular to periplasm (R_8OH_WARF_GLCtex)
   R-8-Hydroxywarfarin Glucuronate [extracellular space] <-> R-8-Hydroxywarfarin Glucuronate [periplasm]

956. Glucuronate transport in via proton symport R-8-Hydroxywarfarin Glucuronate, periplasmatic (R_8OH_WARF_GLCt2pp)
   R-8-Hydroxywarfarin Glucuronate [periplasm] + H+ [periplasm] -> R-8-Hydroxywarfarin Glucuronate [cytosol] + H+ [cytosol]

957. beta-glucuronidase reaction product export R-8-Hydroxywarfarin, periplasmatic (R_8OH_WARFtepp)
   R-8-Hydroxywarfarin [cytosol] -> R-8-Hydroxywarfarin [periplasm]

958. R-8-Hydroxywarfarin diffusion extracellular to periplasm (R_8OH_WARFtex)
   R-8-Hydroxywarfarin [extracellular space] <-> R-8-Hydroxywarfarin [periplasm]

959. Salicin diffusion extracellular to periplasm (SALCNtex)
   Salicin [extracellular space] <-> Salicin [periplasm]

960. salicin transport via PEP:Pyr PTS, periplasmatic (SALCptspp)
   Phosphoenolpyruvate [cytosol] + Salicin [periplasm] -> Pyruvate [cytosol] + Salicin 6-phosphate [cytosol]

961. D-glucitol diffusion extracellular to periplasm (SBT_Dtex)
   D-glucitol [extracellular space] <-> D-glucitol [periplasm]

962. D sorbitol transport via PEPPyr PTS, periplasmatic (SBTptspp)
   Phosphoenolpyruvate [cytosol] + D-glucitol [periplasm] -> Pyruvate [cytosol] + D-Sorbitol 6-phosphate [cytosol]

963. beta-glucuronidase reaction product export Sb-611855 (Intermediate Of M3), periplasmatic (SB_611855tepp)
   Sb-611855 (Intermediate Of M3) [cytosol] -> Sb-611855 (Intermediate Of M3) [periplasm]

964. Sb-611855 (Intermediate Of M3) diffusion extracellular to periplasm (SB_611855tex)
   Sb-611855 (Intermediate Of M3) [extracellular space] <-> Sb-611855 (Intermediate Of M3) [periplasm]

965. beta-glucuronidase reaction product export Sb_Y (Intermediate Of M4), periplasmatic (SB_Ytepp)
   Sb_Y (Intermediate Of M4) [cytosol] -> Sb_Y (Intermediate Of M4) [periplasm]